# 2-Oxocarboxylic acid metabolism - Methanobrevibacter arboriphilus
KEGG pathway maro01210
Organism: Methanobrevibacter arboriphilus (Prokaryotes > Archaea > Methanobacteriota > Methanobrevibacter)
The steps and any description are KEGG's general ones. This genome's genes are matched to them by orthology.
Only part of this genome's gene assignments is listed here.
Class: Pathway map

[2-Oxocarboxylic acid chain extension, 2-oxoglutarate => 2-oxoadipate => 2-oxopimelate => 2-oxosuberate (module M00608, complete in this genome)]
1. 2-Oxoglutarate + Acetyl-CoA => (R)-2-Hydroxybutane-1,2,4-tricarboxylate. Acetyl-CoA + H2O + 2-Oxoglutarate <=> (R)-2-Hydroxybutane-1,2,4-tricarboxylate + CoA (R00271, EC 2.3.3.14). Catalysed by methanogen homocitrate synthase: aksA_1 (MarbSA_09070), aksA_2 (MarbSA_13810).
2. (R)-2-Hydroxybutane-1,2,4-tricarboxylate => (Z)-But-1-ene-1,2,4-tricarboxylate. (R)-2-Hydroxybutane-1,2,4-tricarboxylate <=> (Z)-But-1-ene-1,2,4-tricarboxylate + H2O (R03444, EC 4.2.1.114). Catalysed by methanogen homoaconitase large subunit: MarbSA_13800; methanogen homoaconitase small subunit: MarbSA_18800.
3. (Z)-But-1-ene-1,2,4-tricarboxylate => Homoisocitrate. Homoisocitrate <=> (Z)-But-1-ene-1,2,4-tricarboxylate + H2O (R04371, EC 4.2.1.114). Catalysed by methanogen homoaconitase large subunit: MarbSA_13800; methanogen homoaconitase small subunit: MarbSA_18800.
- Alternative to steps 2-3: (R)-2-Hydroxybutane-1,2,4-tricarboxylate <=> Homoisocitrate (R09720, EC 4.2.1.114). Catalysed by methanogen homoaconitase large subunit: MarbSA_13800; methanogen homoaconitase small subunit: MarbSA_18800.
4. Homoisocitrate => 2-Oxoadipate. Homoisocitrate + NAD+ <=> 2-Oxoadipate + CO2 + NADH + H+ (R01934, EC 1.1.1.87). Catalysed by methanogen homoisocitrate dehydrogenase: MarbSA_20290.
5. 2-Oxoadipate + Acetyl-CoA => (R)-(Homo)2-citrate. 2-Oxoadipate + Acetyl-CoA + H2O <=> (R)-(Homo)2-citrate + CoA (R08331, EC 2.3.3.-). Catalysed by methanogen homocitrate synthase: aksA_1, aksA_2.
6. (R)-(Homo)2-citrate => cis-(Homo)2-aconitate. (R)-(Homo)2-citrate <=> cis-(Homo)2-aconitate + H2O (R10392, EC 4.2.1.114). Catalysed by methanogen homoaconitase large subunit: MarbSA_13800; methanogen homoaconitase small subunit: MarbSA_18800.
7. cis-(Homo)2-aconitate => (-)-threo-Iso(homo)2-citrate. cis-(Homo)2-aconitate + H2O <=> (-)-threo-Iso(homo)2-citrate (R10393, EC 4.2.1.114). Catalysed by methanogen homoaconitase large subunit: MarbSA_13800; methanogen homoaconitase small subunit: MarbSA_18800.
- Alternative to steps 6-7: (R)-(Homo)2-citrate <=> (-)-threo-Iso(homo)2-citrate (R10391, EC 4.2.1.114). Catalysed by methanogen homoaconitase large subunit: MarbSA_13800; methanogen homoaconitase small subunit: MarbSA_18800.
8. (-)-threo-Iso(homo)2-citrate => 2-Oxopimelate. (-)-threo-Iso(homo)2-citrate + NAD+ <=> 2-Oxopimelate + CO2 + NADH + H+ (R08214, EC 1.1.1.-). Catalysed by methanogen homoisocitrate dehydrogenase: MarbSA_20290.
9. 2-Oxopimelate + Acetyl-CoA => (R)-(Homo)3-citrate. 2-Oxopimelate + Acetyl-CoA + H2O <=> (R)-(Homo)3-citrate + CoA (R08332, EC 2.3.3.-). Catalysed by methanogen homocitrate synthase: aksA_1, aksA_2.
10. (R)-(Homo)3-citrate => cis-(Homo)3-aconitate. (R)-(Homo)3-citrate <=> cis-(Homo)3-aconitate + H2O (R10395, EC 4.2.1.114). Catalysed by methanogen homoaconitase large subunit: MarbSA_13800; methanogen homoaconitase small subunit: MarbSA_18800.
11. cis-(Homo)3-aconitate => (-)-threo-Iso(homo)3-citrate. cis-(Homo)3-aconitate + H2O <=> (-)-threo-Iso(homo)3-citrate (R10396, EC 4.2.1.114). Catalysed by methanogen homoaconitase large subunit: MarbSA_13800; methanogen homoaconitase small subunit: MarbSA_18800.
- Alternative to steps 10-11: (R)-(Homo)3-citrate <=> (-)-threo-Iso(homo)3-citrate (R10394, EC 4.2.1.114). Catalysed by methanogen homoaconitase large subunit: MarbSA_13800; methanogen homoaconitase small subunit: MarbSA_18800.
12. (-)-threo-Iso(homo)3-citrate => 2-Oxosuberate. (-)-threo-Iso(homo)3-citrate + NAD+ <=> 2-Oxosuberate + CO2 + NADH + H+ (R08215, EC 1.1.1.-). Catalysed by methanogen homoisocitrate dehydrogenase: MarbSA_20290.

[Valine/isoleucine biosynthesis, pyruvate => valine / 2-oxobutanoate => isoleucine (module M00019, complete in this genome)]
1. Pyruvate => (S)-2-Acetolactate. (S)-2-Acetolactate + CO2 <=> 2 Pyruvate (R00226, EC 2.2.1.6). Catalysed by acetolactate synthase I/II/III large subunit: MarbSA_09380, MarbSA_09830, MarbSA_11780; acetolactate synthase I/III small subunit: MarbSA_11770.
2. (S)-2-Acetolactate <=> 3-Hydroxy-3-methyl-2-oxobutanoic acid (R05071, EC 1.1.1.86). Catalysed by ketol-acid reductoisomerase: MarbSA_11730.
3. 3-Hydroxy-3-methyl-2-oxobutanoic acid => (R)-2,3-Dihydroxy-3-methylbutanoate. (R)-2,3-Dihydroxy-3-methylbutanoate + NADP+ <=> 3-Hydroxy-3-methyl-2-oxobutanoic acid + NADPH + H+ (R04440, EC 1.1.1.86). Catalysed by ketol-acid reductoisomerase: MarbSA_11730.
- Alternative to steps 2-3: (S)-2-Acetolactate => (R)-2,3-Dihydroxy-3-methylbutanoate. (R)-2,3-Dihydroxy-3-methylbutanoate + NADP+ <=> (S)-2-Acetolactate + NADPH + H+ (R04439, EC 1.1.1.86). Catalysed by ketol-acid reductoisomerase: MarbSA_11730.
4. (R)-2,3-Dihydroxy-3-methylbutanoate => 3-Methyl-2-oxobutanoic acid. (R)-2,3-Dihydroxy-3-methylbutanoate <=> 3-Methyl-2-oxobutanoic acid + H2O (R04441, EC 4.2.1.9). Catalysed by dihydroxy-acid dehydratase: MarbSA_11830.
5. 3-Methyl-2-oxobutanoic acid <=> L-Valine. L-Valine + 2-Oxoglutarate <=> 3-Methyl-2-oxobutanoic acid + L-Glutamate (R01214, EC 2.6.1.42). Catalysed by branched-chain amino acid aminotransferase: MarbSA_11660.
6. New starting compound: 2-Oxobutanoate => (S)-2-Aceto-2-hydroxybutanoate. Pyruvate + 2-Oxobutanoate <=> (S)-2-Aceto-2-hydroxybutanoate + CO2 (R08648, EC 2.2.1.6). Catalysed by acetolactate synthase I/II/III large subunit: MarbSA_09380, MarbSA_09830, MarbSA_11780; acetolactate synthase I/III small subunit: MarbSA_11770.
7. (S)-2-Aceto-2-hydroxybutanoate <=> (R)-3-Hydroxy-3-methyl-2-oxopentanoate (R05069, EC 1.1.1.86). Catalysed by ketol-acid reductoisomerase: MarbSA_11730.
8. (R)-3-Hydroxy-3-methyl-2-oxopentanoate => (R)-2,3-Dihydroxy-3-methylpentanoate. (R)-2,3-Dihydroxy-3-methylpentanoate + NADP+ <=> (R)-3-Hydroxy-3-methyl-2-oxopentanoate + NADPH + H+ (R05068, EC 1.1.1.86). Catalysed by ketol-acid reductoisomerase: MarbSA_11730.
9. (R)-2,3-Dihydroxy-3-methylpentanoate => (S)-3-Methyl-2-oxopentanoic acid. (R)-2,3-Dihydroxy-3-methylpentanoate <=> (S)-3-Methyl-2-oxopentanoic acid + H2O (R05070, EC 4.2.1.9). Catalysed by dihydroxy-acid dehydratase: MarbSA_11830.
10. (S)-3-Methyl-2-oxopentanoic acid <=> L-Isoleucine. L-Isoleucine + 2-Oxoglutarate <=> (S)-3-Methyl-2-oxopentanoic acid + L-Glutamate (R02199, EC 2.6.1.42). Catalysed by branched-chain amino acid aminotransferase: MarbSA_11660.

[Ornithine biosynthesis, glutamate => ornithine (module M00028, complete in this genome)]
1. L-Glutamate => N-Acetyl-L-glutamate. Acetyl-CoA + L-Glutamate <=> CoA + N-Acetyl-L-glutamate (R00259, EC 2.3.1.1). Catalysed by glutamate N-acetyltransferase / amino-acid N-acetyltransferase: MarbSA_20260.
2. N-Acetyl-L-glutamate => N-Acetyl-L-glutamate 5-phosphate. ATP + N-Acetyl-L-glutamate <=> ADP + N-Acetyl-L-glutamate 5-phosphate (R02649, EC 2.7.2.8). Catalysed by acetylglutamate kinase: MarbSA_20280.
3. N-Acetyl-L-glutamate 5-phosphate => N-Acetyl-L-glutamate 5-semialdehyde. N-Acetyl-L-glutamate 5-semialdehyde + Orthophosphate + NADP+ <=> N-Acetyl-L-glutamate 5-phosphate + NADPH + H+ (R03443, EC 1.2.1.38). Catalysed by N-acetyl-gamma-glutamyl-phosphate reductase: MarbSA_18600.
4. N-Acetyl-L-glutamate 5-semialdehyde => N-Acetylornithine. N-Acetylornithine + 2-Oxoglutarate <=> N-Acetyl-L-glutamate 5-semialdehyde + L-Glutamate (R02283, EC 2.6.1.11). Catalysed by acetylornithine/N-succinyldiaminopimelate aminotransferase: MarbSA_13260.
5. N-Acetylornithine => L-Ornithine. N-Acetylornithine + L-Glutamate <=> L-Ornithine + N-Acetyl-L-glutamate (R02282, EC 2.3.1.35). Catalysed by glutamate N-acetyltransferase / amino-acid N-acetyltransferase: MarbSA_20260.

[Isoleucine biosynthesis, pyruvate => 2-oxobutanoate (module M00535, complete in this genome)]
1. Pyruvate => (R)-2-Methylmalate. Acetyl-CoA + Pyruvate + H2O <=> (R)-2-Methylmalate + CoA (R07399, EC 2.3.3.21). Catalysed by (R)-citramalate synthase: MarbSA_03560.
2. (R)-2-Methylmalate => 2-Methylmaleate. (R)-2-Methylmalate <=> 2-Methylmaleate + H2O (R03896, EC 4.2.1.35). Catalysed by 3-isopropylmalate/(R)-2-methylmalate dehydratase large subunit: MarbSA_12440; 3-isopropylmalate/(R)-2-methylmalate dehydratase small subunit: MarbSA_12430.
3. 2-Methylmaleate => D-erythro-3-Methylmalate. 2-Methylmaleate + H2O <=> D-erythro-3-Methylmalate (R03898, EC 4.2.1.35). Catalysed by 3-isopropylmalate/(R)-2-methylmalate dehydratase large subunit: MarbSA_12440; 3-isopropylmalate/(R)-2-methylmalate dehydratase small subunit: MarbSA_12430.
4. D-erythro-3-Methylmalate => 2-Oxobutanoate. 2-Oxobutanoate + CO2 + NADH + H+ <=> D-erythro-3-Methylmalate + NAD+ (R00994, EC 1.1.1.85). Catalysed by 3-isopropylmalate dehydrogenase: MarbSA_12300.

[Leucine biosynthesis, 2-oxoisovalerate => 2-oxoisocaproate (module M00432, complete in this genome)]
1. 3-Methyl-2-oxobutanoic acid + Acetyl-CoA => alpha-Isopropylmalate. alpha-Isopropylmalate + CoA <=> Acetyl-CoA + 3-Methyl-2-oxobutanoic acid + H2O (R01213, EC 2.3.3.13). Catalysed by 2-isopropylmalate synthase: MarbSA_11410.
2. alpha-Isopropylmalate => (2R,3S)-3-Isopropylmalate. alpha-Isopropylmalate <=> 2-Isopropylmaleate + H2O (R03968, EC 4.2.1.33). Catalysed by 3-isopropylmalate/(R)-2-methylmalate dehydratase large subunit: MarbSA_12440; 3-isopropylmalate/(R)-2-methylmalate dehydratase small subunit: MarbSA_12430. Then: (2R,3S)-3-Isopropylmalate <=> 2-Isopropylmaleate + H2O (R04001, EC 4.2.1.33). Catalysed by 3-isopropylmalate/(R)-2-methylmalate dehydratase large subunit: MarbSA_12440; 3-isopropylmalate/(R)-2-methylmalate dehydratase small subunit: MarbSA_12430.
3. (2R,3S)-3-Isopropylmalate => 4-Methyl-2-oxopentanoate. (2R,3S)-3-Isopropylmalate + NAD+ <=> (2S)-2-Isopropyl-3-oxosuccinate + NADH + H+ (R04426, EC 1.1.1.85). Catalysed by 3-isopropylmalate dehydrogenase: MarbSA_12300. Then: 4-Methyl-2-oxopentanoate + CO2 <=> (2S)-2-Isopropyl-3-oxosuccinate (R01652). Non-enzymatic.

[Further reactions]
- L-Aspartate => 4-Phospho-L-aspartate. ATP + L-Aspartate <=> ADP + 4-Phospho-L-aspartate (R00480, EC 2.7.2.4). Catalysed by aspartate kinase: MarbSA_19650.
- 4-Phospho-L-aspartate => L-Aspartate 4-semialdehyde. L-Aspartate 4-semialdehyde + Orthophosphate + NADP+ <=> 4-Phospho-L-aspartate + NADPH + H+ (R02291, EC 1.2.1.11). Catalysed by aspartate-semialdehyde dehydrogenase: MarbSA_19680.
- Links 2-Oxoglutarate + L-Phenylalanine and L-Glutamate + Phenylpyruvate. L-Phenylalanine + 2-Oxoglutarate <=> Phenylpyruvate + L-Glutamate (R00694, EC 2.6.1.1). Catalysed by aspartate aminotransferase: MarbSA_06960.
- Links 2-Oxoglutarate + L-Tyrosine and L-Glutamate + 3-(4-Hydroxyphenyl)pyruvate. L-Tyrosine + 2-Oxoglutarate <=> 3-(4-Hydroxyphenyl)pyruvate + L-Glutamate (R00734, EC 2.6.1.1). Catalysed by aspartate aminotransferase: MarbSA_06960.
- 2-Oxoglutarate => Succinyl-CoA. 2 Reduced ferredoxin + Succinyl-CoA + CO2 + 2 H+ <=> 2 Oxidized ferredoxin + 2-Oxoglutarate + CoA (R01197, EC 1.2.7.11, 1.2.7.3). Catalysed by 2-oxoglutarate/2-oxoacid ferredoxin oxidoreductase subunit alpha: MarbSA_17070; 2-oxoglutarate/2-oxoacid ferredoxin oxidoreductase subunit beta: MarbSA_17080; 2-oxoglutarate ferredoxin oxidoreductase subunit delta: MarbSA_17060; 2-oxoglutarate ferredoxin oxidoreductase subunit gamma: MarbSA_17090.
- 2-Oxoglutarate => Succinyl-CoA. 2-Oxoglutarate + CoA + NAD+ <=> Succinyl-CoA + CO2 + NADH + H+ (R08549, EC 1.2.1.105). Catalysed by dihydrolipoyl dehydrogenase: MarbSA_09400.
- Homoisocitrate => Oxaloglutarate. Homoisocitrate + NAD+ <=> Oxaloglutarate + NADH + H+ (R04862, EC 1.1.1.87). Catalysed by methanogen homoisocitrate dehydrogenase: MarbSA_20290.
- Oxaloglutarate => 2-Oxoadipate. Oxaloglutarate <=> 2-Oxoadipate + CO2 (R01936, EC 1.1.1.87). Catalysed by methanogen homoisocitrate dehydrogenase: MarbSA_20290.
- 2-Oxoadipate => Glutaryl-CoA. 2-Oxoadipate + CoA + NAD+ <=> Glutaryl-CoA + CO2 + NADH + H+ (R01933, EC 1.2.1.-). Catalysed by dihydrolipoyl dehydrogenase: MarbSA_09400.
- Pyruvate => Acetyl-CoA. Pyruvate + CoA + NAD+ <=> Acetyl-CoA + CO2 + NADH + H+ (R00209, EC 1.2.1.104). Catalysed by dihydrolipoyl dehydrogenase: MarbSA_09400.
- Pyruvate => Acetyl-CoA. 2 Reduced ferredoxin + Acetyl-CoA + CO2 + 2 H+ <=> 2 Oxidized ferredoxin + Pyruvate + CoA (R01196, EC 1.2.7.1, 1.2.7.11). Catalysed by pyruvate ferredoxin oxidoreductase alpha subunit: porA (MarbSA_08560); pyruvate ferredoxin oxidoreductase beta subunit: MarbSA_08570; pyruvate ferredoxin oxidoreductase delta subunit: MarbSA_08550; pyruvate ferredoxin oxidoreductase gamma subunit: MarbSA_08540; 2-oxoglutarate/2-oxoacid ferredoxin oxidoreductase subunit alpha: MarbSA_17070; 2-oxoglutarate/2-oxoacid ferredoxin oxidoreductase subunit beta: MarbSA_17080.
- 3-Methyl-2-oxobutanoic acid => 2-Methylpropanoyl-CoA. 3-Methyl-2-oxobutanoic acid + CoA + NAD+ <=> 2-Methylpropanoyl-CoA + CO2 + NADH + H+ (R01210, EC 1.2.1.25). Catalysed by dihydrolipoyl dehydrogenase: MarbSA_09400.
- 3-Methyl-2-oxobutanoic acid => 2-Methylpropanoyl-CoA. 3-Methyl-2-oxobutanoic acid + CoA + 2 Oxidized ferredoxin <=> 2-Methylpropanoyl-CoA + CO2 + 2 Reduced ferredoxin + H+ (R07160, EC 1.2.7.7). Catalysed by 2-oxoisovalerate ferredoxin oxidoreductase alpha subunit: MarbSA_03670; 2-oxoisovalerate ferredoxin oxidoreductase beta subunit: MarbSA_03660; 2-oxoisovalerate ferredoxin oxidoreductase delta subunit: MarbSA_03680.
- 2-Oxobutanoate => Propanoyl-CoA. 2 Oxidized ferredoxin + 2-Oxobutanoate + CoA <=> 2 Reduced ferredoxin + Propanoyl-CoA + CO2 + 2 H+ (R01199, EC 1.2.7.1). Catalysed by pyruvate ferredoxin oxidoreductase alpha subunit: porA; pyruvate ferredoxin oxidoreductase beta subunit: MarbSA_08570; pyruvate ferredoxin oxidoreductase delta subunit: MarbSA_08550; pyruvate ferredoxin oxidoreductase gamma subunit: MarbSA_08540.
- 2-Oxobutanoate <=> (S)-2-Aminobutanoate. (S)-2-Aminobutanoate + 2-Oxoglutarate <=> 2-Oxobutanoate + L-Glutamate (R10991, EC 2.6.1.42). Catalysed by branched-chain amino acid aminotransferase: MarbSA_11660.
- (S)-3-Methyl-2-oxopentanoic acid => (S)-2-Methylbutanoyl-CoA. (S)-3-Methyl-2-oxopentanoic acid + CoA + NAD+ <=> (S)-2-Methylbutanoyl-CoA + CO2 + NADH + H+ (R03171, EC 1.2.1.25). Catalysed by dihydrolipoyl dehydrogenase: MarbSA_09400.
- (S)-3-Methyl-2-oxopentanoic acid => (S)-2-Methylbutanoyl-CoA. (S)-3-Methyl-2-oxopentanoic acid + CoA + 2 Oxidized ferredoxin <=> (S)-2-Methylbutanoyl-CoA + CO2 + 2 Reduced ferredoxin + H+ (R08567, EC 1.2.7.7). Catalysed by 2-oxoisovalerate ferredoxin oxidoreductase alpha subunit: MarbSA_03670; 2-oxoisovalerate ferredoxin oxidoreductase beta subunit: MarbSA_03660; 2-oxoisovalerate ferredoxin oxidoreductase delta subunit: MarbSA_03680.
- Oxaloacetate <=> L-Aspartate. L-Aspartate + 2-Oxoglutarate <=> Oxaloacetate + L-Glutamate (R00355, EC 2.6.1.1). Catalysed by aspartate aminotransferase: MarbSA_06960.
- alpha-Isopropylmalate => (2R,3S)-3-Isopropylmalate. (2R,3S)-3-Isopropylmalate <=> alpha-Isopropylmalate (R10170, EC 4.2.1.33). Catalysed by 3-isopropylmalate/(R)-2-methylmalate dehydratase large subunit: MarbSA_12440; 3-isopropylmalate/(R)-2-methylmalate dehydratase small subunit: MarbSA_12430.
- (2R,3S)-3-Isopropylmalate => 4-Methyl-2-oxopentanoate. (2R,3S)-3-Isopropylmalate + NAD+ <=> 4-Methyl-2-oxopentanoate + CO2 + NADH + H+ (R10052, EC 1.1.1.85). Catalysed by 3-isopropylmalate dehydrogenase: MarbSA_12300.
- 4-Methyl-2-oxopentanoate <=> L-Leucine. L-Leucine + 2-Oxoglutarate <=> 4-Methyl-2-oxopentanoate + L-Glutamate (R01090, EC 2.6.1.42). Catalysed by branched-chain amino acid aminotransferase: MarbSA_11660.
- 4-Methyl-2-oxopentanoate => 3-Methylbutanoyl-CoA. 4-Methyl-2-oxopentanoate + CoA + NAD+ <=> 3-Methylbutanoyl-CoA + CO2 + NADH + H+ (R01651, EC 1.2.1.25). Catalysed by dihydrolipoyl dehydrogenase: MarbSA_09400.
- 4-Methyl-2-oxopentanoate => 3-Methylbutanoyl-CoA. 4-Methyl-2-oxopentanoate + CoA + 2 Oxidized ferredoxin <=> 3-Methylbutanoyl-CoA + CO2 + 2 Reduced ferredoxin + H+ (R08566, EC 1.2.7.7). Catalysed by 2-oxoisovalerate ferredoxin oxidoreductase alpha subunit: MarbSA_03670; 2-oxoisovalerate ferredoxin oxidoreductase beta subunit: MarbSA_03660; 2-oxoisovalerate ferredoxin oxidoreductase delta subunit: MarbSA_03680.
- 2-(2'-Methylthio)ethylmalic acid <=> 3-(2'-Methylthio)ethylmalic acid (R08620, EC 4.2.1.170). Catalysed by 3-isopropylmalate/(R)-2-methylmalate dehydratase large subunit: MarbSA_12440.
- Links 2-Oxo-5-methylthiopentanoic acid and Homomethionine. 2-Oxo-5-methylthiopentanoic acid + L-Amino acid <=> Homomethionine + 2-Oxo acid (R08622, EC 2.6.1.-). Catalysed by branched-chain amino acid aminotransferase: MarbSA_11660.
- 2-(3'-Methylthio)propylmalic acid <=> 3-(3'-Methylthio)propylmalic acid (R08624, EC 4.2.1.170). Catalysed by 3-isopropylmalate/(R)-2-methylmalate dehydratase large subunit: MarbSA_12440.
- Links 2-Oxo-6-methylthiohexanoic acid and Dihomomethionine. 2-Oxo-6-methylthiohexanoic acid + L-Amino acid <=> Dihomomethionine + 2-Oxo acid (R08626, EC 2.6.1.-). Catalysed by branched-chain amino acid aminotransferase: MarbSA_11660.
- 2-(4'-Methylthio)butylmalic acid <=> 3-(4'-Methylthio)butylmalic acid (R08628, EC 4.2.1.170). Catalysed by 3-isopropylmalate/(R)-2-methylmalate dehydratase large subunit: MarbSA_12440.
- 2-(5'-Methylthio)pentylmalic acid <=> 3-(5'-Methylthio)pentylmalic acid (R08634, EC 4.2.1.170). Catalysed by 3-isopropylmalate/(R)-2-methylmalate dehydratase large subunit: MarbSA_12440.
- 2-(6'-Methylthio)hexylmalic acid <=> 3-(6'-Methylthio)hexylmalic acid (R08641, EC 4.2.1.170). Catalysed by 3-isopropylmalate/(R)-2-methylmalate dehydratase large subunit: MarbSA_12440.
- 2-(7'-Methylthio)heptylmalic acid <=> 3-(7'-Methylthio)heptylmalic acid (R08645, EC 4.2.1.170). Catalysed by 3-isopropylmalate/(R)-2-methylmalate dehydratase large subunit: MarbSA_12440.

[Modules complete in this genome]
- Valine/isoleucine biosynthesis, pyruvate => valine / 2-oxobutanoate => isoleucine (M00019)
- Ornithine biosynthesis, glutamate => ornithine (M00028)
- Isoleucine biosynthesis, pyruvate => 2-oxobutanoate (M00535)
- 2-Oxocarboxylic acid chain extension, 2-oxoglutarate => 2-oxoadipate => 2-oxopimelate => 2-oxosuberate (M00608)
- Leucine biosynthesis, 2-oxoisovalerate => 2-oxoisocaproate (M00432)
- Pyruvate oxidation, pyruvate => acetyl-CoA (M00307)
